One subsystem of AGORA2 Aeromonas veronii AER397, a genome-scale metabolic model of Aeromonas veronii AER397, version 2.01: 13 reactions and 10 genes.

- ATP + pantetheine <-> ADP + H+ + Pantetheine 4-phosphate in the cytosol. ATP:Pantothenate 4-Phosphotransferase (EC 2.7.1.33), encoded by 1073384.3.3989_7.peg.
- ATP + H+ + Pantetheine 4-phosphate -> Dephospho-CoA + Diphosphate in the cytosol. Phosphopantetheine Adenylyltransferase (Ec 2.7.7.3), encoded by 1073384.3.3822_15.peg.
- ATP + Dephospho-CoA -> ADP + CoA + H+ in the cytosol. Dephospho Coenzyme A Kinase (EC 2.7.1.24), encoded by 1073384.3.3342_12.peg.
- 2-Dehydropantoate <-> 3-methyl-2-oxobutanoate + formaldehyde in the cytosol. 2 dehydropantoate formaldehyde lyase 3 methyl 2 oxobutanoate forming, encoded by HMPREF1169_RS01630.
- 3-methyl-2-oxobutanoate + H2O + 5,10-Methylenetetrahydrofolate -> 2-Dehydropantoate + 5,6,7,8-Tetrahydrofolate in the cytosol. 3-methyl-2-oxobutanoate hydroxymethyltransferase (EC 2.1.2.11), encoded by 1073384.3.3025.peg.
- 2-Dehydropantoate + H+ + NADPH -> NADP+ + (R)-Pantoate in the cytosol. 2-dehydropantoate 2-reductase (EC 1.1.1.169), encoded by 1073384.3.620.peg.
- beta-alanine + ATP + (R)-Pantoate -> AMP + H+ + (R)-Pantothenate + Diphosphate in the cytosol. pantothenate synthase (EC 6.3.2.1), encoded by 1073384.3.3024.peg.
- ATP + (R)-Pantothenate -> D-4-Phosphopantothenate + ADP + H+ in the cytosol. Pantothenate Kinase (EC 2.7.1.33), encoded by 1073384.3.3989_7.peg.
- D-4-Phosphopantothenate + ATP + L-cysteine -> N-((R)-4-Phosphopantothenoyl)-L-cysteine + AMP + H+ + Diphosphate in the cytosol. Phosphopantothenate-Cysteine Ligase (EC 6.3.2.-, 6.3.2.5), encoded by HMPREF1169_RS19140.
- N-((R)-4-Phosphopantothenoyl)-L-cysteine + H+ -> CO2 + Pantetheine 4-phosphate in the cytosol. Phosphopantothenoylcysteine Decarboxylase (EC 4.1.1.36), encoded by 1073384.3.3815.peg.
- D-4-Phosphopantothenate + CTP + L-cysteine -> N-((R)-4-Phosphopantothenoyl)-L-cysteine + CMP + H+ + Diphosphate in the cytosol. (R)-4-Phosphopantothenate:L-Cysteine Ligase Ec:6.3.2.5, encoded by 1073384.3.3815.peg.
- apoprotein + CoA -> acyl carrier protein + H+ + adenosine 3,5-bismonophosphate(4-) in the cytosol. acyl-carrier protein synthase (EC 2.7.8.7), no gene assigned.
- acyl carrier protein + H2O -> apoprotein + H+ + Pantetheine 4-phosphate in the cytosol. [acyl-carrier-protein] phosphodiesterase (EC 3.1.4.14), encoded by HMPREF1169_RS10935.

Subsystem: CoA synthesis